iOpol_ita (iAMB-RWTH-Aachen/Opol-GSMM): Cholesterol metabolism
Organism: an organism or community that the file does not name
7 reactions and 6 genes.
The model file names no subsystems; reactions are grouped by the subsystem or pathway that their identifiers have in BiGG, VMH, KEGG or MetaCyc, so a group may be only a fragment of its pathway.

1. Hydroxymethylglutaryl CoA synthase, mitochondrial, EC 4.1.3.5
   H+ + CoA + Hydroxymethylglutaryl-CoA <=> H2O + Acetyl-CoA + Acetoacetyl-CoA  (mitochondrion)
   Genes: OGAPODRAFT_16399
   Note: NOTES: PAS_chr2-1_0191

2. acetyl-CoA C-acetyltransferase, mitochondrial, EC 2.3.1.9
   CoA + Acetoacetyl-CoA => 2 Acetyl-CoA  (peroxisome)

3. hydroxymethylglutaryl-CoA lyase, EC 4.1.3.4
   Hydroxymethylglutaryl-CoA => Acetyl-CoA + Acetoacetate  (mitochondrion)

4. farnesyltranstransferase, EC 2.5.1.29
   Farnesyl diphosphate + Isopentenyl diphosphate => Diphosphate + Geranylgeranyl diphosphate  (cytosol)
   Genes: OGAPODRAFT_10669
   Note: NOTES: PAS_chr3_1007

5. Hydroxymethylglutaryl CoA synthase, EC 2.3.3.10
   H+ + CoA + Hydroxymethylglutaryl-CoA <=> H2O + Acetyl-CoA + Acetoacetyl-CoA  (cytosol)
   Genes: OGAPODRAFT_16399
   Note: NOTES: PAS_chr2-1_0191

6. cytochrome P450 lanosterol 14-alpha-demethylase (NADP), EC 1.14.13.70
   2 H+ + 3 NADPH + 3 Oxygen + Lanosterol => 4 H2O + 3 NADP + Formate + 4,4-dimethylcholesta-8,14,24-trienol  (cytosol)
   Genes: OGAPODRAFT_16318 or OGAPODRAFT_74645 or OGAPODRAFT_16447
   Note: NOTES: PAS_chr3_0957 or PAS_chr1-3_0212 or PAS_chr4_0806

7. Squalene epoxidase, endoplasmic reticular (NADP), EC 1.14.99.7
   NADPH + H+ + Oxygen + Squalene => H2O + NADP + (S)-2,3-Epoxysqualene  (endoplasmic reticulum)
   Genes: OGAPODRAFT_16447 or OGAPODRAFT_17351
   Note: NOTES: PAS_chr4_0806 or PAS_chr3_0124